Mannan Metabolism in Acutalibacter muris KB18
Subsystem of EMBL GEMs Acutalibacter muris KB18, a genome-scale metabolic model of Acutalibacter muris KB18. It holds 3 reactions and 1 gene.
The model file names no subsystems; reactions are grouped by the subsystem or pathway that their identifiers have in BiGG, VMH, KEGG or MetaCyc, so a group may be only a fragment of its pathway.

reaction | equation | compartment | EC | gene rule | PMID
Mannase | H2O + Mannotetraose -> D-Mannose + Mannotriose (beta-1,4) | cytosol | - | WP_066536556.1 | -
Mannase | H2O + Mannotriose (beta-1,4) -> D-Mannose + Mannobiose (beta-1,4) | cytosol | - | WP_066536556.1 | -
Mannase | H2O + Mannobiose (beta-1,4) -> 2 D-Mannose | cytosol | - | WP_066536556.1 | -